Cardiolipin Biosynthesis CL(18:2(9Z,12Z)/14:0/16:1(9Z)/14:0) (SMP0656448)

Organism: Rattus norvegicus
Category: Metabolite Pathway / Metabolic
Propagated by homology from SMP0216654

Description:
Cardiolipin (CL) is an important component of the inner mitochondrial membrane where it constitutes about 20% of the total lipid composition. It is essential for the optimal function of numerous enzymes that are involved in mitochondrial energy metabolism (Wikipedia). Cardiolipin biosynthesis occurs mainly in the mitochondria, but there also exists an alternative synthesis route for CDP-diacylglycerol that takes place in the endoplasmic reticulum. This second route may supplement this pathway. All membrane-localized enzymes are coloured dark green in the image. First, dihydroxyacetone phosphate (or glycerone phosphate) from glycolysis is used by the cytosolic enzyme glycerol-3-phosphate dehydrogenase [NAD(+)] to synthesize sn-glycerol 3-phosphate. Second, the mitochondrial outer membrane enzyme glycerol-3-phosphate acyltransferase esterifies an acyl-group to the sn-1 position of sn-glycerol 3-phosphate to form 1-acyl-sn-glycerol 3-phosphate (lysophosphatidic acid or LPA). Third, the enzyme 1-acyl-sn-glycerol-3-phosphate acyltransferase converts LPA into phosphatidic acid (PA or 1,2-diacyl-sn-glycerol 3-phosphate) by esterifying an acyl-group to the sn-2 position of the glycerol backbone. PA is then transferred to the inner mitochondrial membrane to continue cardiolipin synthesis. Fourth, magnesium-dependent phosphatidate cytidylyltransferase catalyzes the conversion of PA into CDP-diacylglycerol. Fifth, CDP-diacylglycerol--glycerol-3-phosphate 3-phosphatidyltransferase synthesizes phosphatidylglycerophosphate (PGP). Sixth, phosphatidylglycerophosphatase and protein-tyrosine phosphatase dephosphorylates PGP to form phosphatidylglycerol (PG). Last, cardiolipin synthase catalyzes the synthesis of cardiolipin by transferring a phosphatidyl group from a second CDP-diacylglycerol to PG. It requires a divalent metal cation cofactor.

References:
PMID 15057822, PMID 22673903, PMID 15489334, PMID 15632090